One subsystem of GPB:bin_000082 (msysbio/microbetag), a genome-scale metabolic model of an organism or community that the file does not name: 5 reactions and 10 genes.
The model file names no subsystems; reactions are grouped by the subsystem or pathway that their identifiers have in BiGG, VMH, KEGG or MetaCyc, so a group may be only a fragment of its pathway.

reaction | equation | compartment | EC | gene rule | PMID
Glutamine synthetase | ATP + L-Glutamate + Ammonium -> ADP + L-Glutamine + H+ + Phosphate | cytosol | 6.3.1.2 | GPB_bin_000082_GPB_bin_000082_contig_000001_522 | -
Glutaminase | L-Glutamine + H2O -> L-Glutamate + Ammonium | cytosol | 1.4.1.13, 1.4.7.1, 3.5.1.2, 3.5.1.38, 4.3.3.6, 6.3.4.2, 6.3.5.2, 6.3.5.4, 6.3.5.5 | GPB_bin_000082_GPB_bin_000082_contig_000001_2139 or GPB_bin_000082_GPB_bin_000082_contig_000001_2140 or GPB_bin_000082_GPB_bin_000082_contig_000001_2307 or GPB_bin_000082_GPB_bin_000082_contig_000001_2567 or GPB_bin_000082_GPB_bin_000082_contig_000001_2582 or GPB_bin_000082_GPB_bin_000082_contig_000001_490 | -
Glutamate dehydrogenase (NADP) | L-Glutamate + H2O + Nicotinamide adenine dinucleotide phosphate <-> 2-Oxoglutarate + H+ + Nicotinamide adenine dinucleotide phosphate - reduced + Ammonium | cytosol | 1.4.1.13, 1.4.1.3, 1.4.1.4 | GPB_bin_000082_GPB_bin_000082_contig_000001_1884 | -
Glutamate synthase  NADH2 | 2-Oxoglutarate + L-Glutamine + H+ + Nicotinamide adenine dinucleotide - reduced -> 2 L-Glutamate + Nicotinamide adenine dinucleotide | cytosol | 1.4.1.14 | GPB_bin_000082_GPB_bin_000082_contig_000001_490 or (GPB_bin_000082_GPB_bin_000082_contig_000001_806 and GPB_bin_000082_GPB_bin_000082_contig_000001_807) | -
Glutamate synthase (NADPH) | 2-Oxoglutarate + L-Glutamine + H+ + Nicotinamide adenine dinucleotide phosphate - reduced -> 2 L-Glutamate + Nicotinamide adenine dinucleotide phosphate | cytosol | 1.4.1.13 | GPB_bin_000082_GPB_bin_000082_contig_000001_490 or (GPB_bin_000082_GPB_bin_000082_contig_000001_806 and GPB_bin_000082_GPB_bin_000082_contig_000001_807) | -

Genes: GPB_bin_000082_GPB_bin_000082_contig_000001_522, GPB_bin_000082_GPB_bin_000082_contig_000001_1884, GPB_bin_000082_GPB_bin_000082_contig_000001_2139, GPB_bin_000082_GPB_bin_000082_contig_000001_2140, GPB_bin_000082_GPB_bin_000082_contig_000001_2307, GPB_bin_000082_GPB_bin_000082_contig_000001_2567, GPB_bin_000082_GPB_bin_000082_contig_000001_2582, GPB_bin_000082_GPB_bin_000082_contig_000001_490, GPB_bin_000082_GPB_bin_000082_contig_000001_806, GPB_bin_000082_GPB_bin_000082_contig_000001_807

Subsystem: Glutamate metabolism